AGORA2 Helicobacter pylori Hp H 36: genome-scale metabolic model of Helicobacter pylori Hp H 36 (version 2.01)
AGORA2 reconstructs the metabolism of human-associated microbes: drafts from KBase/ModelSEED refined with the DEMETER pipeline (Heinken et al. 2023, PMID 36658342).

The model has 1285 reactions, 1331 metabolites and 631 genes. Metabolites by compartment: cytoplasm 1111, extracellular 110, periplasm 110.
Reactions are grouped by the subsystem they have in other AGORA2 strains.

Subsystems (reactions, genes):
- Transport, periplasmatic: 211, 0
- Glycerophospholipid metabolism: 148, 34
- Exchange/demand reaction: 124, 108
- Fatty acid synthesis: 99, 6
- Nucleotide interconversion: 52, 29
- Cell wall biosynthesis: 35, 26
- Lipopolysaccharide biosynthesis: 31, 21
- Folate metabolism: 25, 21
- Arginine and proline metabolism: 24, 32
- Glycolysis/gluconeogenesis: 20, 19
- Pentose phosphate pathway: 20, 17
- Ubiquinone and other terpenoid-quinone biosynthesis: 19, 8
- Peptide metabolism: 18, 3
- Xenobiotics metabolism: 18, 10
- Valine, leucine, and isoleucine metabolism: 15, 8
- Citric acid cycle: 15, 17
- Glycine, serine, alanine, and threonine metabolism: 15, 17
- NAD metabolism: 15, 13
- Terpenoid backbone biosynthesis: 14, 9
- Lysine metabolism: 13, 17
- Tryptophan metabolism: 13, 20
- Methionine and cysteine metabolism: 13, 12
- Flavonoid, isoflavonoid, and polyphenol metabolism: 13, 9
- Vitamin B6 metabolism: 12, 13
- CoA synthesis: 11, 10
- Purine synthesis: 11, 6
- Miscellaneous: 11, 20
- Vitamin B2 metabolism: 11, 11
- Purine catabolism: 10, 12
- Vitamin B12 metabolism: 10, 1
- Alanine and aspartate metabolism: 10, 10
- Phenylalanine metabolism: 10, 12
- Fatty acid oxidation: 9, 7
- Pyruvate metabolism: 9, 18
- Pyrimidine synthesis: 9, 11
- Fructose and mannose metabolism: 9, 11
- Glutathione metabolism: 8, 6
- Aminosugar metabolism: 8, 11
- Biotin metabolism: 8, 8
- Heme synthesis: 8, 8
- Pyrimidine catabolism: 7, 6
- Propanoate metabolism: 7, 10
- Glutamate metabolism: 7, 8
- Thiamine metabolism: 7, 15
- Tyrosine metabolism: 6, 7
- Pentose and glucuronate interconversions: 6, 7
- Respiration: 6, 6
- Sulfur metabolism: 5, 9
- Urea cycle: 5, 8
- Nucleotide sugar metabolism: 4, 2
- Phenylpropanoid biosynthesis: 4, 2
- Drug metabolism: 4, 1
- Galactose metabolism: 4, 8
- O-glycan degradation: 4, 1
- Vitamin A metabolism: 4, 5
- Beta-alanine metabolism: 3, 4
- N-glycan degradation: 3, 3
- Bile acid metabolism: 3, 1
- Tetrahydrobiopterin metabolism: 3, 2
- Cholesterol metabolism: 3, 2
- Methane metabolism: 3, 2
- Inositol phosphate metabolism: 3, 4
- ROS detoxification: 3, 8
- Ascorbate and aldarate metabolism: 2, 3
- Zeatin biosynthesis: 2, 2
- Aminobenzoate degradation: 2, 2
- Nucleotide salvage pathway: 2, 3
- Atrazine degradation: 2, 2
- Oxidative phosphorylation: 2, 3
- Squalene and cholesterol synthesis: 2, 3
- tRNA Charging: 2, 3
- Glyoxylate and dicarboxylate metabolism: 2, 1
- Selenoamino acid metabolism: 2, 2
- Histidine metabolism: 2, 3
- Taurine and hypotaurine metabolism: 2, 4
- Histone phosphorylation: 2, 4
- Limonene and pinene degradation: 2, 2
- Unassigned: 2, 1
- Benzoate degradation: 1, 1
- Butanoate metabolism: 1, 2
- Carbon fixation pathways in prokaryotes: 1, 2
- Plant polysaccharide degradation: 1, 1
- Steroid metabolism: 1, 1
- Transport, extracellular: 1, 0
- C5-branched dibasic acid metabolism: 1, 2
- Geraniol degradation: 1, 2
- Sphingolipid metabolism: 1, 2
- Naphthalene degradation: 1, 1
- Cyanoamino acid metabolism: 1, 2
- Starch and sucrose metabolism: 1, 1
- Isoquinoline alkaloid biosynthesis: 1, 1
- Others: 1, 2
- CoA catabolism: 1, 1
- Bile acid synthesis: 1, 2
- Reactions with no subsystem: 1, 0